De Novo Triacylglycerol Biosynthesis TG(18:2(9Z,12Z)/20:2(11Z,14Z)/22:5(4Z,7Z,10Z,13Z,16Z)) (SMP0090772, PW091792)

Organism: Rattus norvegicus
Category: Metabolite Pathway / Metabolic

Description:
A triglyceride (TG, triacylglycerol, TAG, or triacylglyceride) is an ester derived from glycerol and three fatty acids. Triglycerides are the main constituents of body fat in humans and other animals, as well as vegetable fat. They are also present in the blood to enable the bidirectional transference of adipose fat and blood glucose from the liver, and are a major component of human skin oils (Wikipedia). De novo biosynthesis of triglycerides is also known as the phosphatidic acid pathway, and it is mainly associated with the liver and adipose tissue. All membrane-localized enzymes are coloured dark green in the image. First, dihydroxyacetone phosphate (or glycerone phosphate) from glycolysis is used by the cytosolic enzyme glycerol-3-phosphate dehydrogenase [NAD(+)] to synthesize sn-glycerol 3-phosphate. Second, the mitochondrial outer membrane enzyme glycerol-3-phosphate acyltransferase esterifies an acyl-group to the sn-1 position of sn-glycerol 3-phosphate to form 1-acyl-sn-glycerol 3-phosphate (lysophosphatidic acid or LPA). The next three steps are localized to the endoplasmic reticulum membrane. The enzyme 1-acyl-sn-glycerol-3-phosphate acyltransferase converts LPA into phosphatidic acid (1,2-diacyl-sn-glycerol 3-phosphate) by esterifying an acyl-group to the sn-2 position of the glycerol backbone. Next, magnesium-dependent phosphatidate phosphatase catalyzes the conversion of phosphatidic acid into diacylglycerol. Last, the enzyme diacylglycerol O-acyltransferase synthesizes triacylglycerol from diacylglycerol and a fatty acyl-CoA.

Proteins:
Glycerol-3-phosphate dehydrogenase [NAD(+)] (Gpd1l, D3ZAP9); Glycerol-3-phosphate acyltransferase 2, mitochondrial (Gpat2, D3ZI76); 1-acylglycerol-3-phosphate O-acyltransferase 1; Lipin 2; Diacylglycerol O-acyltransferase 1 (Dgat1, Q9ERM3)

Metabolites:
Coenzyme A; DG(18:2(9Z,12Z)/20:2(11Z,14Z)/0:0); Dihydroxyacetone phosphate; Eicosadienoyl-CoA; Glycerol 3-phosphate; Hydrogen Ion; LPA(18:2(9Z,12Z)/0:0); Linoleoyl-CoA; NAD; NADH; Osbondoyl-CoA; PA(18:2(9Z,12Z)/20:2(11Z,14Z)); Phosphate; TG(18:2(9Z,12Z)/20:2(11Z,14Z)/22:5(4Z,7Z,10Z,13Z,16Z)); Water

Reactions and transport:
1. NADH + Dihydroxyacetone phosphate + Hydrogen Ion => NAD + Glycerol 3-phosphate; enzyme: Glycerol-3-phosphate dehydrogenase [NAD(+)], cytoplasmic (Gpd1l)
2. Linoleoyl-CoA + Glycerol 3-phosphate => Coenzyme A + LPA(18:2(9Z,12Z)/0:0); enzyme: Glycerol-3-phosphate acyltransferase 2, mitochondrial (Gpat2)
3. Transport: LPA(18:2(9Z,12Z)/0:0) [Mitochondrial Outer Membrane] => LPA(18:2(9Z,12Z)/0:0) [Endoplasmic Reticulum Membrane]
4. LPA(18:2(9Z,12Z)/0:0) + Eicosadienoyl-CoA => Coenzyme A + PA(18:2(9Z,12Z)/20:2(11Z,14Z)); enzyme: 1-acylglycerol-3-phosphate O-acyltransferase 1
5. Water + PA(18:2(9Z,12Z)/20:2(11Z,14Z)) => Phosphate + DG(18:2(9Z,12Z)/20:2(11Z,14Z)/0:0); enzyme: Lipin 2
6. Osbondoyl-CoA + DG(18:2(9Z,12Z)/20:2(11Z,14Z)/0:0) => Coenzyme A + TG(18:2(9Z,12Z)/20:2(11Z,14Z)/22:5(4Z,7Z,10Z,13Z,16Z)); enzyme: Diacylglycerol O-acyltransferase (Dgat1)

Linked pathways:
Glycolysis via Dihydroxyacetone phosphate

References:
PMID 15057822, PMID 22673903